One subsystem of Lactobacillus kunkeei strain MP2 (Tjmoutinho/Lactobacillus), a genome-scale metabolic model of Apilactobacillus kunkeei: 9 reactions and 7 genes.
The model file names no subsystems; reactions are grouped by the subsystem or pathway that their identifiers have in BiGG, VMH, KEGG or MetaCyc, so a group may be only a fragment of its pathway.

- H2O + Glycerophosphocholine → H+ + Glycerol-3-phosphate + Choline in the cytosol. sn-Glycero-3-phosphocholine glycerophosphohydrolase (EC 3.1.4.2, 3.1.4.46), encoded by 148814_._5_._peg_._564.
- NADP + Glycerol-3-phosphate ⇌ NADPH + H+ + Glycerone-phosphate in the cytosol. sn-Glycerol-3-phosphate:NADP+ 2-oxidoreductase (EC 1.1.1.94), encoded by 148814_._5_._peg_._919 or 148814_._5_._peg_._919.
- NAD + Glycerol-3-phosphate ⇌ NADH + H+ + Glycerone-phosphate in the cytosol. sn-Glycerol-3-phosphate:NAD+ 2-oxidoreductase (EC 1.1.1.8, 1.1.1.94), encoded by 148814_._5_._peg_._919 or 148814_._5_._peg_._919.
- Glycerone-phosphate + Acyl-CoA ⇌ CoA + Acylglycerone phosphate in the cytosol. Acyl-CoA:glycerone-phosphate O-acyltransferase (EC 2.3.1.42), encoded by 148814_._5_._peg_._30.
- H2O + Glycerophosphoethanolamine ⇌ H+ + Glycerol-3-phosphate + Aminoethanol in the cytosol. sn-Glycero-3-phosphoethanolamine glycerophosphohydrolase (EC 3.1.4.2, 3.1.4.46), encoded by 148814_._5_._peg_._564.
- CTP + Glycerol-3-phosphate ⇌ PPi + CDPglycerol in the cytosol. CTP:sn-glycerol-3-phosphate cytidylyltransferase (EC 2.7.7.39), encoded by 148814_._5_._peg_._724.
- Aminoethanol ⇌ NH3 + Acetaldehyde in the cytosol. ethanolamine ammonia-lyase (acetaldehyde-forming) (EC 4.3.1.7), encoded by 148814_._5_._peg_._271.
- ATP + Choline ⇌ ADP + H+ + Phosphocholine in the cytosol. ATP:choline phosphotransferase (EC 2.7.1.32), encoded by 148814_._5_._peg_._424.
- CTP + Phosphoethanolamine ⇌ PPi + CDPethanolamine in the cytosol. CTP:ethanolamine-phosphate cytidylyltransferase (EC 2.7.7.14), encoded by 148814_._5_._peg_._468.

Subsystem: Glycerophospholipid metabolism